Cholesterol metabolism in Lactobacillus johnsonii DPC 6026
Subsystem of AGORA2 Lactobacillus johnsonii DPC 6026, a genome-scale metabolic model of Lactobacillus johnsonii DPC 6026, version 2.01. It holds 5 reactions and 2 genes.
Reactions are grouped by the subsystem they have in other AGORA2 strains.

- Dimethylallyl diphosphate + Isopentenyl diphosphate -> Geranyl diphosphate + Diphosphate in the cytoplasm. Dimethylallyltranstransferase (EC 2.5.1.1), no gene assigned.
- Geranyl diphosphate + Isopentenyl diphosphate -> Farnesyl diphosphate + Diphosphate in the cytoplasm. Geranyltranstransferase (EC 2.5.1.10), no gene assigned.
- Farnesyl diphosphate + Isopentenyl diphosphate -> 2-trans,6-trans,10-trans-geranylgeranyl diphosphate(3-) + Diphosphate in the cytoplasm. Farnesyltranstransferase (EC 2.5.1.29), encoded by 909954.6.peg.411.
- Farnesyl diphosphate + Isopentenyl diphosphate -> Diphosphate + trans,trans,cis-Geranylgeranyl diphosphate in the cytoplasm. Farnesyltranstransferase (Trans, Trans, Cis-Geranylgeranyl Diphosphate-Generating) (EC 2.5.1.-), encoded by 909954.6.peg.771.
- CoA + (R)-mevalonate + 2 NADP+ <-> 2 H+ + Hydroxymethylglutaryl-CoA + 2 NADPH in the cytoplasm. (R)-Mevalonate:NADP+ Oxidoreductase (Coa Acylating) (EC 1.1.1.34), no gene assigned.

Genes: 909954.6.peg.411, 909954.6.peg.771